Cardiolipin Biosynthesis CL(18:2(9Z,12Z)/18:1(9Z)/22:5(7Z,10Z,13Z,16Z,19Z)/20:5(5Z,8Z,11Z,14Z,17Z)) (SMP0217554)

Organism: Homo sapiens
Category: Metabolic

Description:
Cardiolipin (CL) is an important component of the inner mitochondrial membrane where it constitutes about 20% of the total lipid composition. It is essential for the optimal function of numerous enzymes that are involved in mitochondrial energy metabolism (Wikipedia). Cardiolipin biosynthesis occurs mainly in the mitochondria, but there also exists an alternative synthesis route for CDP-diacylglycerol that takes place in the endoplasmic reticulum. This second route may supplement this pathway. All membrane-localized enzymes are coloured dark green in the image. First, dihydroxyacetone phosphate (or glycerone phosphate) from glycolysis is used by the cytosolic enzyme glycerol-3-phosphate dehydrogenase [NAD(+)] to synthesize sn-glycerol 3-phosphate. Second, the mitochondrial outer membrane enzyme glycerol-3-phosphate acyltransferase esterifies an acyl-group to the sn-1 position of sn-glycerol 3-phosphate to form 1-acyl-sn-glycerol 3-phosphate (lysophosphatidic acid or LPA). Third, the enzyme 1-acyl-sn-glycerol-3-phosphate acyltransferase converts LPA into phosphatidic acid (PA or 1,2-diacyl-sn-glycerol 3-phosphate) by esterifying an acyl-group to the sn-2 position of the glycerol backbone. PA is then transferred to the inner mitochondrial membrane to continue cardiolipin synthesis. Fourth, magnesium-dependent phosphatidate cytidylyltransferase catalyzes the conversion of PA into CDP-diacylglycerol. Fifth, CDP-diacylglycerol--glycerol-3-phosphate 3-phosphatidyltransferase synthesizes phosphatidylglycerophosphate (PGP). Sixth, phosphatidylglycerophosphatase and protein-tyrosine phosphatase dephosphorylates PGP to form phosphatidylglycerol (PG). Last, cardiolipin synthase catalyzes the synthesis of cardiolipin by transferring a phosphatidyl group from a second CDP-diacylglycerol to PG. It requires a divalent metal cation cofactor.

References:
PMID 16678169, PMID 21173190, PMID 22409430, PMID 18238778, PMID 16460752, PMID 24549054, PMID 7772607, PMID 14702039, PMID 17974005